EMBL GEMs Acetanaerobacterium elongatum CGMCC 1 5012: Inorganic Ion Transport and Metabolism
Organism: Acetanaerobacterium elongatum CGMCC 1 5012
27 reactions and 11 genes.
The model file names no subsystems; reactions are grouped by the subsystem or pathway that their identifiers have in BiGG, VMH, KEGG or MetaCyc, so a group may be only a fragment of its pathway.

1. Chloride transport out via proton antiport (2:1) (periplasm) (CLt3_2pp)
   H+ [cytosol] + 2 Chloride [periplasm] -> 2 Chloride [cytosol] + H+ [periplasm]
   Genes: WP_092641404.1

2. Fe-enterobactin transport via ABC system (periplasm) (FEENTERabcpp), EC 3.6.3.34
   ATP [cytosol] + H2O [cytosol] + Fe-enterobactin [periplasm] -> ADP [cytosol] + Fe-enterobactin [cytosol] + H+ [cytosol] + Phosphate [cytosol]

3. Fe-enterobactin reduction (Fe(III)-unloading) (FEENTERR1)
   FADH2 + 2 Fe-enterobactin -> 2 Enterochelin + FAD + 2 Fe2+ + 2 H+  (cytosol)

4. Iron (Fe+2) transport out via proton antiport (periplasm) (FE2t3pp)
   Fe2+ [cytosol] + H+ [periplasm] -> H+ [cytosol] + Fe2+ [periplasm]
   Genes: WP_092638336.1

5. Iron (II) transport via ABC system (periplasm) (FE2abcpp)
   ATP [cytosol] + H2O [cytosol] + Fe2+ [periplasm] -> ADP [cytosol] + Fe2+ [cytosol] + H+ [cytosol] + Phosphate [cytosol]
   Genes: WP_092637462.1 or WP_092640392.1

6. Iron (+2) transport in via permease (no H+) (FE2tpp)
   Fe2+ [periplasm] -> Fe2+ [cytosol]
   Genes: WP_092640134.1

7. Enterochelin transport (secretion periplasm) (FEENTERtex)
   Enterochelin [periplasm] + H+ [periplasm] -> H+ [cytosol] + Enterochelin [extracellular space]

8. Potassium transport in via proton symport (periplasm) (Kt2pp)
   H+ [periplasm] + Potassium [periplasm] -> H+ [cytosol] + Potassium [cytosol]
   Genes: WP_092637319.1

9. Magnesium (Mg+2) ABC transporter (ubtake, periplasm) (MG2uabcpp), EC 3.6.3.2
   ATP [cytosol] + H2O [cytosol] + Magnesium [periplasm] -> ADP [cytosol] + H+ [cytosol] + Magnesium [cytosol] + Phosphate [cytosol]
   Genes: WP_092637608.1 or WP_092637885.1

10. Ammonia reversible transport (periplasm) (NH4tpp)
   Ammonium [periplasm] <-> Ammonium [cytosol]
   Genes: none (spontaneous)

11. Nickle (Ni+2) ABC transporter (periplasm) (NI2abcpp), EC 3.6.3.24
   ATP [cytosol] + H2O [cytosol] + Nickel [cytosol] -> ADP [cytosol] + H+ [cytosol] + Phosphate [cytosol] + Nickel [periplasm]
   Genes: WP_092641422.1

12. Nickle (Ni+2) transport out via proton antiport (periplasm) (NI2t3pp)
   Nickel [cytosol] + H+ [periplasm] -> H+ [cytosol] + Nickel [periplasm]
   Genes: WP_092638336.1

13. Phosphate reversible transport via symport (periplasm) (PIt2rpp)
   H+ [periplasm] + Phosphate [periplasm] <-> H+ [cytosol] + Phosphate [cytosol]
   Genes: WP_092639397.1

14. Sulfate transport in via proton symport (periplasm to cytoplasm) (SO4t2pp)
   H+ [periplasm] + Sulfate [periplasm] -> H+ [cytosol] + Sulfate [cytosol]

15. Cadmium (Cd+2) ABC transporter (periplasm) (CD2abcpp), EC 3.6.3.46
   ATP [cytosol] + Cadmium [cytosol] + H2O [cytosol] -> ADP [cytosol] + H+ [cytosol] + Phosphate [cytosol] + Cadmium [periplasm]
   Genes: WP_092641422.1

16. Cadmium (+2) transport in via permease (no H+) (CD2tpp)
   Cadmium [periplasm] -> Cadmium [cytosol]
   Genes: WP_092640134.1

17. Cadmium (Cd+2) transport out via proton antiport (periplasm) (CD2t3pp)
   Cadmium [cytosol] + H+ [periplasm] -> H+ [cytosol] + Cadmium [periplasm]
   Genes: WP_092638336.1

18. Cobalt (Co+2) ABC transporter (periplasm) (COBALT2abcpp)
   ATP [cytosol] + Co2+ [cytosol] + H2O [cytosol] -> ADP [cytosol] + H+ [cytosol] + Phosphate [cytosol] + Co2+ [periplasm]
   Genes: WP_092641422.1

19. Cobalt transport in via permease (no H+) (COBALT2tpp)
   Co2+ [periplasm] -> Co2+ [cytosol]
   Genes: WP_092640134.1

20. Cobalt (Co+2) transport out via proton antiport (periplasm) (COBALT2t3pp)
   Co2+ [cytosol] + H+ [periplasm] -> H+ [cytosol] + Co2+ [periplasm]
   Genes: WP_092638336.1

21. Copper (Cu+2) ABC transporter (periplasm) (CU2abcpp), EC 3.6.3.4
   ATP [cytosol] + Cu2+ [cytosol] + H2O [cytosol] -> ADP [cytosol] + H+ [cytosol] + Phosphate [cytosol] + Cu2+ [periplasm]
   Genes: WP_092641422.1

22. Copper transport in via permease (no H+) (CU2tpp)
   Cu2+ [periplasm] -> Cu2+ [cytosol]
   Genes: WP_092640134.1

23. Manganese (Mn+2) transport out via proton antiport (periplasm) (MN2t3pp)
   Mn2+ [cytosol] + H+ [periplasm] -> H+ [cytosol] + Mn2+ [periplasm]
   Genes: WP_092638336.1

24. Manganese transport in via permease (no H+) (MN2tpp)
   Mn2+ [periplasm] -> Mn2+ [cytosol]
   Genes: WP_092640134.1

25. Zinc (Zn+2) ABC transporter, efflux (periplasm) (ZN2abcpp), EC 3.6.3.5
   ATP [cytosol] + H2O [cytosol] + Zinc [cytosol] -> ADP [cytosol] + H+ [cytosol] + Phosphate [cytosol] + Zinc [periplasm]
   Genes: WP_092641422.1 or WP_092641425.1

26. Zinc transport in via permease (no H+) (ZN2tpp)
   Zinc [periplasm] -> Zinc [cytosol]
   Genes: WP_092640134.1

27. Zinc (Zn+2) transport out via proton antiport (periplasm) (ZN2t3pp)
   Zinc [cytosol] + H+ [periplasm] -> H+ [cytosol] + Zinc [periplasm]
   Genes: WP_092638336.1

Genes: WP_092641422.1, WP_092638336.1, WP_092640134.1, WP_092641404.1, WP_092637462.1, WP_092640392.1, WP_092637319.1, WP_092637608.1, WP_092637885.1, WP_092639397.1, WP_092641425.1